A KEGG organism pathway
Organism: Aquimarina sp. TRL1 (Prokaryotes > Bacteria > Bacteroidota > Aquimarina)
Derived from the reference map by orthology, which does not show that the pathway is active here.
Only part of this genome's gene assignments is listed here.

## Reaction sequence 1 (genes listed for only part of it)
(1) Pyruvate => (S)-2-Acetolactate. (S)-2-Acetolactate + CO2 <=> 2 Pyruvate (R00226, EC 2.2.1.6). Catalysed by acetolactate synthase I/II/III large subunit: ilvB (HN014_21035); acetolactate synthase I/III small subunit: ilvN (HN014_21030).
(2) (S)-2-Acetolactate <=> 3-Hydroxy-3-methyl-2-oxobutanoic acid (R05071, EC 1.1.1.86). Catalysed by ketol-acid reductoisomerase: ilvC (HN014_21025).
(3) 3-Hydroxy-3-methyl-2-oxobutanoic acid => (R)-2,3-Dihydroxy-3-methylbutanoate. (R)-2,3-Dihydroxy-3-methylbutanoate + NADP+ <=> 3-Hydroxy-3-methyl-2-oxobutanoic acid + NADPH + H+ (R04440, EC 1.1.1.86). Catalysed by ketol-acid reductoisomerase: ilvC.
  Alternative to steps 2-3: (S)-2-Acetolactate => (R)-2,3-Dihydroxy-3-methylbutanoate. (R)-2,3-Dihydroxy-3-methylbutanoate + NADP+ <=> (S)-2-Acetolactate + NADPH + H+ (R04439, EC 1.1.1.86). Catalysed by ketol-acid reductoisomerase: ilvC.
(4) (R)-2,3-Dihydroxy-3-methylbutanoate => 3-Methyl-2-oxobutanoic acid. (R)-2,3-Dihydroxy-3-methylbutanoate <=> 3-Methyl-2-oxobutanoic acid + H2O (R04441, EC 4.2.1.9). Catalysed by dihydroxy-acid dehydratase: ilvD (HN014_21040).
(5) 3-Methyl-2-oxobutanoic acid <=> L-Valine. Reaction R01214.
(6) New starting compound: 2-Oxobutanoate => (S)-2-Aceto-2-hydroxybutanoate. Pyruvate + 2-Oxobutanoate <=> (S)-2-Aceto-2-hydroxybutanoate + CO2 (R08648, EC 2.2.1.6). Catalysed by acetolactate synthase I/II/III large subunit: ilvB; acetolactate synthase I/III small subunit: ilvN.
(7) (S)-2-Aceto-2-hydroxybutanoate <=> (R)-3-Hydroxy-3-methyl-2-oxopentanoate (R05069, EC 1.1.1.86). Catalysed by ketol-acid reductoisomerase: ilvC.
(8) (R)-3-Hydroxy-3-methyl-2-oxopentanoate => (R)-2,3-Dihydroxy-3-methylpentanoate. (R)-2,3-Dihydroxy-3-methylpentanoate + NADP+ <=> (R)-3-Hydroxy-3-methyl-2-oxopentanoate + NADPH + H+ (R05068, EC 1.1.1.86). Catalysed by ketol-acid reductoisomerase: ilvC.
(9) (R)-2,3-Dihydroxy-3-methylpentanoate => (S)-3-Methyl-2-oxopentanoic acid. (R)-2,3-Dihydroxy-3-methylpentanoate <=> (S)-3-Methyl-2-oxopentanoic acid + H2O (R05070, EC 4.2.1.9). Catalysed by dihydroxy-acid dehydratase: ilvD.
(10) (S)-3-Methyl-2-oxopentanoic acid <=> L-Isoleucine. Reaction R02199.

## Reaction sequence 2 (genes listed for only part of it)
(1) 5-Phospho-alpha-D-ribose 1-diphosphate => 1-(5-Phospho-D-ribosyl)-ATP. Reaction R01071.
(2) 1-(5-Phospho-D-ribosyl)-ATP => Phosphoribosyl-AMP. 1-(5-Phospho-D-ribosyl)-ATP + H2O <=> Phosphoribosyl-AMP + Diphosphate (R04035, EC 3.6.1.31). Catalysed by phosphoribosyl-AMP cyclohydrolase / phosphoribosyl-ATP pyrophosphohydrolase: HN014_16895.
(3) Phosphoribosyl-AMP => 5-(5-Phospho-D-ribosylaminoformimino)-1-(5-phosphoribosyl)-imidazole-4-carboxamide. Phosphoribosyl-AMP + H2O <=> 5-(5-Phospho-D-ribosylaminoformimino)-1-(5-phosphoribosyl)-imidazole-4-carboxamide (R04037, EC 3.5.4.19). Catalysed by phosphoribosyl-AMP cyclohydrolase / phosphoribosyl-ATP pyrophosphohydrolase: HN014_16895.
(4) 5-(5-Phospho-D-ribosylaminoformimino)-1-(5-phosphoribosyl)-imidazole-4-carboxamide <=> N-(5'-Phospho-D-1'-ribulosylformimino)-5-amino-1-(5''-phospho-D-ribosyl)-4-imidazolecarboxamide (R04640, EC 5.3.1.16). Catalysed by phosphoribosylformimino-5-aminoimidazole carboxamide ribotide isomerase: hisA (HN014_16885).
(5) N-(5'-Phospho-D-1'-ribulosylformimino)-5-amino-1-(5''-phospho-D-ribosyl)-4-imidazolecarboxamide => D-erythro-1-(Imidazol-4-yl)glycerol 3-phosphate. N-(5'-Phospho-D-1'-ribulosylformimino)-5-amino-1-(5''-phospho-D-ribosyl)-4-imidazolecarboxamide + L-Glutamine <=> D-erythro-1-(Imidazol-4-yl)glycerol 3-phosphate + 1-(5'-Phosphoribosyl)-5-amino-4-imidazolecarboxamide + L-Glutamate (R04558, EC 4.3.2.10). Catalysed by imidazole glycerol-phosphate synthase subunit HisF: hisF (HN014_16890); imidazole glycerol-phosphate synthase subunit HisH: hisH (HN014_16880).
(6) D-erythro-1-(Imidazol-4-yl)glycerol 3-phosphate => 3-(Imidazol-4-yl)-2-oxopropyl phosphate. D-erythro-1-(Imidazol-4-yl)glycerol 3-phosphate <=> 3-(Imidazol-4-yl)-2-oxopropyl phosphate + H2O (R03457, EC 4.2.1.19). Catalysed by imidazoleglycerol-phosphate dehydratase / histidinol-phosphatase: hisB (HN014_16875).
(7) 3-(Imidazol-4-yl)-2-oxopropyl phosphate => L-Histidinol phosphate. L-Histidinol phosphate + 2-Oxoglutarate <=> 3-(Imidazol-4-yl)-2-oxopropyl phosphate + L-Glutamate (R03243, EC 2.6.1.9). Catalysed by histidinol-phosphate aminotransferase: hisC (HN014_16870).
(8) L-Histidinol phosphate => L-Histidinol. L-Histidinol phosphate + H2O <=> L-Histidinol + Orthophosphate (R03013, EC 3.1.3.15). Catalysed by imidazoleglycerol-phosphate dehydratase / histidinol-phosphatase: hisB.
(9) L-Histidinol => L-Histidinal. L-Histidinol + NAD+ <=> L-Histidinal + NADH + H+ (R03012, EC 1.1.1.23). Catalysed by histidinol dehydrogenase: hisD (HN014_16865).
(10) L-Histidinal => L-Histidine. L-Histidinal + H2O + NAD+ <=> L-Histidine + NADH + H+ (R01163, EC 1.1.1.23). Catalysed by histidinol dehydrogenase: hisD.

## Reaction sequence 3 (genes listed for only part of it)
(1) Glycerone phosphate <=> D-Glyceraldehyde 3-phosphate. D-Glyceraldehyde 3-phosphate <=> Glycerone phosphate (R01015, EC 5.3.1.1). Catalysed by triosephosphate isomerase (TIM): HN014_01770.
(2) D-Glyceraldehyde 3-phosphate <=> 3-Phospho-D-glyceroyl phosphate. D-Glyceraldehyde 3-phosphate + Orthophosphate + NAD+ <=> 3-Phospho-D-glyceroyl phosphate + NADH + H+ (R01061, EC 1.2.1.12). Catalysed by glyceraldehyde 3-phosphate dehydrogenase (phosphorylating): HN014_00045.
(3) 3-Phospho-D-glyceroyl phosphate <=> 3-Phospho-D-glycerate. Reaction R01512.
(4) 3-Phospho-D-glycerate <=> 2-Phospho-D-glycerate. 2-Phospho-D-glycerate <=> 3-Phospho-D-glycerate (R01518, EC 5.4.2.12). Catalysed by 2,3-bisphosphoglycerate-independent phosphoglycerate mutase: HN014_11770.
(5) 2-Phospho-D-glycerate <=> Phosphoenolpyruvate. 2-Phospho-D-glycerate <=> Phosphoenolpyruvate + H2O (R00658, EC 4.2.1.11). Catalysed by enolase 1/2/3: eno (HN014_01905).
(6) Phosphoenolpyruvate => Pyruvate. ATP + Pyruvate <=> ADP + Phosphoenolpyruvate (R00200, EC 2.7.1.40). Catalysed by pyruvate kinase: pyk (HN014_06770).

## Reaction sequence 4 (genes listed for only part of it)
(1) L-Aspartate => 4-Phospho-L-aspartate. ATP + L-Aspartate <=> ADP + 4-Phospho-L-aspartate (R00480, EC 2.7.2.4). Catalysed by bifunctional aspartokinase / homoserine dehydrogenase 1: thrA (HN014_10225), thrA (HN014_17120).
(2) 4-Phospho-L-aspartate => L-Aspartate 4-semialdehyde. Reaction R02291.
(3) L-Aspartate 4-semialdehyde => (2S,4S)-4-Hydroxy-2,3,4,5-tetrahydrodipicolinate. Reaction R10147.
(4) (2S,4S)-4-Hydroxy-2,3,4,5-tetrahydrodipicolinate => 2,3,4,5-Tetrahydrodipicolinate. 2,3,4,5-Tetrahydrodipicolinate + NAD+ + H2O <=> (2S,4S)-4-Hydroxy-2,3,4,5-tetrahydrodipicolinate + NADH + H+ (R04198, EC 1.17.1.8). Catalysed by 4-hydroxy-tetrahydrodipicolinate reductase: dapB (HN014_14100). Alternatively: 2,3,4,5-Tetrahydrodipicolinate + NADP+ + H2O <=> (2S,4S)-4-Hydroxy-2,3,4,5-tetrahydrodipicolinate + NADPH + H+ (R04199, EC 1.17.1.8). Catalysed by 4-hydroxy-tetrahydrodipicolinate reductase: dapB.
(5) 2,3,4,5-Tetrahydrodipicolinate => LL-2,6-Diaminoheptanedioate. Reaction R07613.
(6) LL-2,6-Diaminoheptanedioate => meso-2,6-Diaminoheptanedioate. Reaction R02735.
(7) meso-2,6-Diaminoheptanedioate => L-Lysine. meso-2,6-Diaminoheptanedioate <=> L-Lysine + CO2 (R00451, EC 4.1.1.20). Catalysed by diaminopimelate decarboxylase: lysA (HN014_12525), lysA (HN014_19350).

## Reaction sequence 5 (genes listed for only part of it)
(1) L-Aspartate => 4-Phospho-L-aspartate. Reaction R00480 (thrA), as in step 1 of reaction sequence 4.
(2) 4-Phospho-L-aspartate => L-Aspartate 4-semialdehyde. Reaction R02291.
(3) L-Aspartate 4-semialdehyde => L-Homoserine. L-Homoserine + NAD+ <=> L-Aspartate 4-semialdehyde + NADH + H+ (R01773, EC 1.1.1.3). Catalysed by bifunctional aspartokinase / homoserine dehydrogenase 1: thrA. Alternatively: L-Homoserine + NADP+ <=> L-Aspartate 4-semialdehyde + NADPH + H+ (R01775, EC 1.1.1.3). Catalysed by bifunctional aspartokinase / homoserine dehydrogenase 1: thrA.
(4) L-Homoserine => O-Phospho-L-homoserine. Reaction R01771.
(5) O-Phospho-L-homoserine => L-Threonine. O-Phospho-L-homoserine + H2O <=> L-Threonine + Orthophosphate (R01466, EC 4.2.3.1). Catalysed by threonine synthase: thrC (HN014_17110).

## Reaction sequence 6 (genes listed for only part of it)
(1) Pyruvate => (R)-2-Methylmalate. Reaction R07399.
(2) (R)-2-Methylmalate => 2-Methylmaleate. (R)-2-Methylmalate <=> 2-Methylmaleate + H2O (R03896, EC 4.2.1.35). Catalysed by 3-isopropylmalate/(R)-2-methylmalate dehydratase large subunit: leuC (HN014_20855); 3-isopropylmalate/(R)-2-methylmalate dehydratase small subunit: leuD (HN014_20860).
(3) 2-Methylmaleate => D-erythro-3-Methylmalate. 2-Methylmaleate + H2O <=> D-erythro-3-Methylmalate (R03898, EC 4.2.1.35). Catalysed by 3-isopropylmalate/(R)-2-methylmalate dehydratase large subunit: leuC; 3-isopropylmalate/(R)-2-methylmalate dehydratase small subunit: leuD.
(4) D-erythro-3-Methylmalate => 2-Oxobutanoate. 2-Oxobutanoate + CO2 + NADH + H+ <=> D-erythro-3-Methylmalate + NAD+ (R00994, EC 1.1.1.85). Catalysed by 3-isopropylmalate dehydrogenase: leuB (HN014_20865).

## Reaction sequence 7 (genes listed for only part of it)
(1) 3-Phospho-D-glycerate <=> 3-Phosphonooxypyruvate. 3-Phospho-D-glycerate + NAD+ <=> 3-Phosphonooxypyruvate + NADH + H+ (R01513, EC 1.1.1.95). Catalysed by D-3-phosphoglycerate dehydrogenase / 2-oxoglutarate reductase: HN014_16300.
(2) 3-Phosphonooxypyruvate <=> O-Phospho-L-serine. O-Phospho-L-serine + 2-Oxoglutarate <=> 3-Phosphonooxypyruvate + L-Glutamate (R04173, EC 2.6.1.52). Catalysed by phosphoserine aminotransferase: serC (HN014_16305).
(3) O-Phospho-L-serine => L-Serine. Reaction R00582.

## Reaction sequence 8 (genes listed for only part of it)
(1) D-Ribulose 5-phosphate + Formaldehyde <=> D-arabino-Hex-3-ulose 6-phosphate. Reaction R05338.
(2) D-arabino-Hex-3-ulose 6-phosphate <=> D-Fructose 6-phosphate. Reaction R05339.
(3) D-Fructose 6-phosphate <=> D-Fructose 1,6-bisphosphate. ATP + D-Fructose 6-phosphate <=> ADP + D-Fructose 1,6-bisphosphate (R00756, EC 2.7.1.11). Catalysed by 6-phosphofructokinase 1: pfkA (HN014_19490), pfkA (HN014_21500).
(4) D-Fructose 1,6-bisphosphate <=> D-Glyceraldehyde 3-phosphate. D-Fructose 1,6-bisphosphate <=> Glycerone phosphate + D-Glyceraldehyde 3-phosphate (R01068, EC 4.1.2.13). Catalysed by fructose-bisphosphate aldolase, class II: fbaA (HN014_11585).

## Further reactions
  N-Acetyl-L-glutamate => N-Acetyl-L-glutamate 5-phosphate. ATP + N-Acetyl-L-glutamate <=> ADP + N-Acetyl-L-glutamate 5-phosphate (R02649, EC 2.7.2.8). Catalysed by acetylglutamate kinase: argB (HN014_20980).
  N-Acetyl-L-citrulline => L-Citrulline. N-Acetyl-L-citrulline + H2O <=> Acetate + L-Citrulline (R09107, EC 3.5.1.16). Catalysed by acetylornithine deacetylase: HN014_20975.
  N-(L-Arginino)succinate => L-Arginine + Fumarate. N-(L-Arginino)succinate <=> Fumarate + L-Arginine (R01086, EC 4.3.2.1). Catalysed by argininosuccinate lyase: argH (HN014_20970).
  2-Dehydro-3-deoxy-D-arabino-heptonate 7-phosphate => 3-Dehydroquinate. 2-Dehydro-3-deoxy-D-arabino-heptonate 7-phosphate <=> 3-Dehydroquinate + Orthophosphate (R03083, EC 4.2.3.4). Catalysed by 3-dehydroquinate synthase: aroB (HN014_16735).
  3-Dehydroquinate => 3-Dehydroshikimate. 3-Dehydroquinate <=> 3-Dehydroshikimate + H2O (R03084, EC 4.2.1.10). Catalysed by 3-dehydroquinate dehydratase II: aroQ (HN014_17175).
  5-O-(1-Carboxyvinyl)-3-phosphoshikimate => Chorismate. 5-O-(1-Carboxyvinyl)-3-phosphoshikimate <=> Chorismate + Orthophosphate (R01714, EC 4.2.3.5). Catalysed by chorismate synthase: aroC (HN014_17070).
  1-(2-Carboxyphenylamino)-1-deoxy-D-ribulose 5-phosphate => Indoleglycerol phosphate. 1-(2-Carboxyphenylamino)-1-deoxy-D-ribulose 5-phosphate <=> Indoleglycerol phosphate + CO2 + H2O (R03508, EC 4.1.1.48). Catalysed by indole-3-glycerol phosphate synthase: trpC (HN014_00535).
  N-Acetylornithine => L-Ornithine. N-Acetylornithine + H2O <=> Acetate + L-Ornithine (R00669, EC 3.5.1.16). Catalysed by acetylornithine deacetylase: HN014_20975.
  L-Arginine => L-Ornithine + Urea. L-Arginine + H2O <=> L-Ornithine + Urea (R00551, EC 3.5.3.1). Catalysed by arginase: HN014_01895.
  D-Erythrose 4-phosphate + D-Fructose 6-phosphate <=> Sedoheptulose 7-phosphate + D-Glyceraldehyde 3-phosphate. Sedoheptulose 7-phosphate + D-Glyceraldehyde 3-phosphate <=> D-Erythrose 4-phosphate + D-Fructose 6-phosphate (R08575, EC 2.2.1.2). Catalysed by transaldolase: fsa (HN014_11435), fsa (HN014_15760).
  D-Ribulose 5-phosphate <=> D-Ribose 5-phosphate. D-Ribose 5-phosphate <=> D-Ribulose 5-phosphate (R01056, EC 5.3.1.6). Catalysed by ribose 5-phosphate isomerase B: rpiB (HN014_07035).
  (S)-1-Pyrroline-5-carboxylate => L-Proline. L-Proline + NADP+ <=> (S)-1-Pyrroline-5-carboxylate + NADPH + H+ (R01251, EC 1.5.1.2). Catalysed by pyrroline-5-carboxylate reductase: proC (HN014_20995).
  Phenylpyruvate => L-Phenylalanine. L-Phenylalanine + 2-Oxoglutarate <=> Phenylpyruvate + L-Glutamate (R00694, EC 2.6.1.1, 2.6.1.9). Catalysed by aspartate aminotransferase: HN014_11160, HN014_11625; histidinol-phosphate aminotransferase: hisC.
  3-(4-Hydroxyphenyl)pyruvate => L-Tyrosine. L-Tyrosine + 2-Oxoglutarate <=> 3-(4-Hydroxyphenyl)pyruvate + L-Glutamate (R00734, EC 2.6.1.1, 2.6.1.9). Catalysed by aspartate aminotransferase: HN014_11160, HN014_11625; histidinol-phosphate aminotransferase: hisC.
  L-Serine => O-Acetyl-L-serine. L-Serine + Acetyl-CoA <=> O-Acetyl-L-serine + CoA (R00586, EC 2.3.1.30). Catalysed by serine O-acetyltransferase: cysE (HN014_02215).
  alpha-Isopropylmalate => (2R,3S)-3-Isopropylmalate. (2R,3S)-3-Isopropylmalate <=> alpha-Isopropylmalate (R10170, EC 4.2.1.33). Catalysed by 3-isopropylmalate/(R)-2-methylmalate dehydratase large subunit: leuC; 3-isopropylmalate/(R)-2-methylmalate dehydratase small subunit: leuD.
  (2R,3S)-3-Isopropylmalate => 4-Methyl-2-oxopentanoate. (2R,3S)-3-Isopropylmalate + NAD+ <=> 4-Methyl-2-oxopentanoate + CO2 + NADH + H+ (R10052, EC 1.1.1.85). Catalysed by 3-isopropylmalate dehydrogenase: leuB.
  L-Aspartate <=> Oxaloacetate. L-Aspartate + 2-Oxoglutarate <=> Oxaloacetate + L-Glutamate (R00355, EC 2.6.1.1). Catalysed by aspartate aminotransferase: HN014_11160, HN014_11625.
  L-Aspartate => L-Asparagine. ATP + L-Aspartate + L-Glutamine + H2O <=> AMP + Diphosphate + L-Asparagine + L-Glutamate (R00578, EC 6.3.5.4). Catalysed by asparagine synthase (glutamine-hydrolysing): asnB (HN014_11960), asnB (HN014_18735).
  L-Glutamine => L-Glutamate. 2 L-Glutamate + NADP+ <=> L-Glutamine + 2-Oxoglutarate + NADPH + H+ (R00114, EC 1.4.1.13). Catalysed by glutamate synthase (NADPH) large chain: gltB (HN014_21340).
  (S)-1-Pyrroline-5-carboxylate => L-Proline. L-Proline + NAD+ <=> (S)-1-Pyrroline-5-carboxylate + NADH + H+ (R01248, EC 1.5.1.2). Catalysed by pyrroline-5-carboxylate reductase: proC.
  O-Acetyl-L-serine => S-Sulfo-L-cysteine. O-Acetyl-L-serine + Thiosulfate <=> S-Sulfo-L-cysteine + Acetate (R03132, EC 2.5.1.144). Catalysed by S-sulfo-L-cysteine synthase (O-acetyl-L-serine-dependent): cysM (HN014_18575).
  L-Histidinol => L-Histidine. L-Histidinol + 2 NAD+ + H2O <=> L-Histidine + 2 NADH + 2 H+ (R01158, EC 1.1.1.23). Catalysed by histidinol dehydrogenase: hisD.

Name of this pathway: Biosynthesis of amino acids - Aquimarina sp. TRL1
KEGG pathway aqr01230
Class: Pathway map

This map presents a modular architecture of the biosynthesis pathways of twenty amino acids, which may be viewed as consisting of the core part and its extensions. The core part is the KEGG module for conversion of three-carbon compounds from glyceraldehyde-3P to pyruvate, together with the pathways around serine and glycine. This KEGG module is the most conserved one in the KEGG MODULE database and is found in almost all the completely sequenced genomes. The extensions are the pathways containing the reaction modules RM001, RM033, RM032, and RM002 for biosynthesis of branched-chain amino acids (left) and basic amino acids (bottom), and the pathways for biosynthesis of histidine and aromatic amino acids (top right). It is interesting to note that the so-called essential amino acids that cannot be synthesized in human and other organisms generally appear in these extensions. Furthermore, the bottom extension of basic amino acids appears to be most divergent containing multiple pathways for lysine biosynthesis and multiple gene sets for arginine biosynthesis.

## Modules complete in this genome
  Lysine biosynthesis, DAP aminotransferase pathway, aspartate => lysine (M00527)
  Valine/isoleucine biosynthesis, pyruvate => valine / 2-oxobutanoate => isoleucine (M00019)
  Cysteine biosynthesis, serine => cysteine (M00021)
  Tryptophan biosynthesis, chorismate => tryptophan (M00023)
  Histidine biosynthesis, PRPP => histidine (M00026)
  Glycolysis, core module involving three-carbon compounds (M00002)
  Pentose phosphate pathway, non-oxidative phase, fructose-6P => ribose-5P (M00007)
  Isoleucine biosynthesis, threonine => 2-oxobutanoate => isoleucine (M00570)
  Leucine biosynthesis, 2-oxoisovalerate => 2-oxoisocaproate (M00432)
